EMBL GEMs Elusimicrobium minutum Pei191: Lipopolysaccharide Biosynthesis / Recycling
Organism: Elusimicrobium minutum Pei191
50 reactions and 25 genes.
The model file names no subsystems; reactions are grouped by the subsystem or pathway that their identifiers have in BiGG, VMH, KEGG or MetaCyc, so a group may be only a fragment of its pathway.

1. 3-deoxy -D-manno-octulosonic -acid 8-phosphate synthase, EC 2.5.1.55
   D-Arabinose 5-phosphate + H2O + Phosphoenolpyruvate -> 3-Deoxy-D-manno-octulosonate 8-phosphate + Phosphate  (cytosol)
   Genes: WP_012414763.1

2. 3-deoxy-manno-octulosonate-8-phosphatase, EC 3.1.3.45
   H2O + 3-Deoxy-D-manno-octulosonate 8-phosphate -> 3-Deoxy-D-manno-2-octulosonate + Phosphate  (cytosol)
   Genes: WP_012415625.1 or WP_012415662.1

3. 3-deoxy-manno-octulosonate cytidylyltransferase, EC 2.7.7.38
   CTP + 3-Deoxy-D-manno-2-octulosonate -> CMP-3-deoxy-D-manno-octulosonate + Diphosphate  (cytosol)
   Genes: WP_012415073.1

4. 3-deoxy-D-manno-octulosonic acid transferase, EC 2.4.99.12
   CMP-3-deoxy-D-manno-octulosonate + 2,3,2'3'-Tetrakis(beta-hydroxymyristoyl)-D-glucosaminyl-1,6-beta-D-glucosamine 1,4'-bisphosphate -> CMP + H+ + KDO-lipid IV(A)  (cytosol)
   Genes: WP_012414723.1

5. 3-deoxy-D-manno-octulosonic acid transferase, EC 2.4.99.13
   CMP-3-deoxy-D-manno-octulosonate + KDO-lipid IV(A) -> CMP + H+ + KDO(2)-lipid IV(A)  (cytosol)
   Genes: WP_012414723.1

6. Endotoxin Synthesis (lauroyl transferase), EC 2.3.1.241
   Dodecanoyl-ACP (n-C12:0ACP) + KDO(2)-lipid IV(A) -> Acyl carrier protein + KDO(2)-lipid IV(A) with laurate  (cytosol)
   Genes: WP_012415069.1

7. UDP-N-acetylglucosamine acyltransferase, EC 2.3.1.129
   (R)-3-Hydroxytetradecanoyl-[acyl-carrier protein] + UDP-N-acetyl-D-glucosamine <-> Acyl carrier protein + UDP-3-O-(3-hydroxytetradecanoyl)-N-acetylglucosamine  (cytosol)
   Genes: WP_052545797.1 or (WP_012414830.1 and WP_052545797.1)

8. UDP-2-N-acetylglucose-2,3-diamine acyltransferase
   (R)-3-Hydroxytetradecanoyl-[acyl-carrier protein] + UDP-2-N-acetylglucose-2,3-diamine <-> Acyl carrier protein + H+ + UDP-3-N-(3-hydroxytetradecanoyl)-2-N-acetylglucosediamine  (cytosol)
   Genes: WP_052545797.1

9. UDP-3-N-2-N-acetylglucosediamine deacetylase
   H2O + UDP-3-N-(3-hydroxytetradecanoyl)-2-N-acetylglucosediamine -> Acetate + UDP-3-N-(3-hydroxytetradecanoyl)-glucose-2,3-diamine  (cytosol)

10. UDP-3-N-(3-hydroxymyristoyl)glucosediamine 2-N-acyltransferase
   (R)-3-Hydroxytetradecanoyl-[acyl-carrier protein] + UDP-3-N-(3-hydroxytetradecanoyl)-glucose-2,3-diamine -> Acyl carrier protein + H+ + UDP-2,3-bis(3-hydroxytetradecanoyl)glucosediamine  (cytosol)
   Genes: WP_012414257.1

11. Lipid A disaccaride synthase (glucosediaminyl)
   2,3-Bis(3-hydroxytetradecanoyl)-beta-D-glucosediamine 1-phosphate + UDP-2,3-bis(3-hydroxytetradecanoyl)glucosediamine -> H+ + UDP + Lipid A Disaccharide (glucosediaminyl)  (cytosol)
   Genes: WP_012415670.1

12. Tetraacyldisaccharide 4'kinase (glucosediaminyl)
   ATP + Lipid A Disaccharide (glucosediaminyl) -> ADP + H+ + 2,3,2'3'-Tetrakis(beta-hydroxymyristoyl)-D-glucosaminyl-1,6-beta-D-glucosediaminyl 1,4'-bisphosphate  (cytosol)
   Genes: WP_012414790.1

13. 3-deoxy-D-manno-octulosonic acid transferase (glucosediaminyl)
   CMP-3-deoxy-D-manno-octulosonate + 2,3,2'3'-Tetrakis(beta-hydroxymyristoyl)-D-glucosaminyl-1,6-beta-D-glucosediaminyl 1,4'-bisphosphate -> CMP + H+ + KDO-lipid IV(A) (glucosediaminyl)  (cytosol)
   Genes: WP_012414723.1

14. 3-deoxy-D-manno-octulosonic acid transferase (glucosediaminyl)
   CMP-3-deoxy-D-manno-octulosonate + KDO-lipid IV(A) (glucosediaminyl) -> CMP + H+ + KDO(2)-lipid IV(A) (glucosediaminyl)  (cytosol)
   Genes: WP_012414723.1

15. Endotoxin Synthesis (lauroyl transferase) (glucosediaminyl)
   Dodecanoyl-ACP (n-C12:0ACP) + KDO(2)-lipid IV(A) (glucosediaminyl) -> Acyl carrier protein + KDO(2)-lipid IV(A) with laurate (glucosediaminyl)  (cytosol)
   Genes: WP_012415069.1

16. Endotoxin Synthesis (myristoyl transferase) (glucosediaminyl)
   Myristoyl-ACP (n-C14:0ACP) + KDO(2)-lipid IV(A) with laurate (glucosediaminyl) -> Acyl carrier protein + KDO(2)-lipid (A) (glucosediaminyl)  (cytosol)

17. Heptosyltransferase I (LPS core synthesis) (glucosediaminyl)
   ADP-L-glycero-D-manno-heptose + KDO(2)-lipid (A) (glucosediaminyl) -> ADP + H+ + Heptosyl-kdo2-lipidA (glucosediaminyl)  (cytosol)

18. Heptosyltransferase II (LPS core synthesis) (glucosediaminyl)
   ADP-L-glycero-D-manno-heptose + Heptosyl-kdo2-lipidA (glucosediaminyl) -> ADP + H+ + Heptosyl-heptosyl-kdo2-lipidA (glucosediaminyl)  (cytosol)
   Genes: WP_012414722.1

19. Glucosyltransferase (LPS core synthesis) (glucosediamine) (glucosyl-(1->4Hep1)-heptosyl-(1->3)-heptosyl-(1->5)-kdo2-lipidA)
   UDPglucose + Heptosyl-heptosyl-kdo2-lipidA (glucosediaminyl) -> H+ + UDP + Glucosyl-heptosyl-heptosyl-kdo2-lipidA (glucosediamine)  (cytosol)
   Genes: WP_012415413.1

20. Heptosyltransferase (LPS core synthesis) (glucosediamine) (heptosyl-(1->3Hep2)-glucosyl-(1->4Hep1)-heptosyl-(1->3)-heptosyl-(1->5)-kdo2-lipidA)
   ADP-L-glycero-D-manno-heptose + Glucosyl-heptosyl-heptosyl-kdo2-lipidA (glucosediamine) -> ADP + H+ + Heptosyl-glucosyl-heptosyl-heptosyl-kdo2-lipidA (glucosediamine)  (cytosol)

21. Geobacter metallireucens modelified lipid A transport via ABC system (periplasm)
   ATP [cytosol] + H2O [cytosol] + Heptosyl-glucosyl-heptosyl-heptosyl-kdo2-lipidA (glucosediamine) [cytosol] -> ADP [cytosol] + H+ [cytosol] + Phosphate [cytosol] + Heptosyl-glucosyl-heptosyl-heptosyl-kdo2-lipidA (glucosediamine) [periplasm]
   Genes: WP_012415058.1

22. 4-amino-4-deoxy-L-arabinotransferase (LPS lipid A modification, periplasmic face of membrane))
   Undecaprenyl phosphate-4-amino-4-deoxy-L-arabinose + Heptosyl-glucosyl-heptosyl-heptosyl-kdo2-lipidA (glucosediamine) -> Undecaprenyl phosphate + 4-Amino-4-deoxy-L-arabinose modified core oligosaccharide lipid A (G. metallireducens, variant 2)  (periplasm)

23. G. metallireducens core lipid A transport via ABC system (periplasm to extracellular)
   ATP [cytosol] + H2O [cytosol] + 4-Amino-4-deoxy-L-arabinose modified core oligosaccharide lipid A (G. metallireducens, variant 2) [periplasm] -> ADP [cytosol] + H+ [cytosol] + Phosphate [cytosol] + 4-Amino-4-deoxy-L-arabinose modified core oligosaccharide lipid A (G. metallireducens, variant 2) [extracellular space]

24. Undecaprenyl phosphate transport (cytoplasm to periplasm)
   Undecaprenyl phosphate [periplasm] -> Undecaprenyl phosphate [cytosol]

25. Galactosyltransferase LPS O antigen biosynthesis
   Undecaprenyl phosphate + UDPgalactose -> UMP + Undecaprenyl-diphosphate-galactose  (cytosol)

26. Rhamnosyl transferase LPS O antigen biosynthesis
   DTDP-L-rhamnose + Undecaprenyl-diphosphate-galactose -> DTDP + H+ + Undecaprenyl-diphosphate-galactose-rhamnose  (cytosol)

27. Mannosyl transferase LPS O antigen biosynthesis
   GDP-D-mannose + Undecaprenyl-diphosphate-galactose-rhamnose -> GDP + H+ + Undecaprenyl-diphosphate-galactose-rhamnose-mannose  (cytosol)

28. Abequosyl transferase LPS O antigen biosynthesis
   Undecaprenyl-diphosphate-galactose-rhamnose-mannose + CDP-abequose -> CDP + H+ + Undecaprenyl diphosphate galactose-rhamnose-mannose-abequose  (cytosol)

29. Undecaprenyl phosphate-L-Ara4FN transferase
   Undecaprenyl phosphate + Uridine 5''-diphospho-{beta}-4-deoxy-4-formamido-L-arabinose -> Undecaprenyl phosphate-4-amino-4-formyl-L-arabinose + UDP  (cytosol)
   Genes: WP_012414515.1

30. Undecaprenyl phosphate-L-Ara4FN formylase
   H2O + Undecaprenyl phosphate-4-amino-4-formyl-L-arabinose -> Formate + Undecaprenyl phosphate-4-amino-4-deoxy-L-arabinose  (cytosol)

31. Transport (cytoplasm to periplasm)
   Undecaprenyl phosphate-4-amino-4-deoxy-L-arabinose [cytosol] -> Undecaprenyl phosphate-4-amino-4-deoxy-L-arabinose [periplasm]

32. UDP-N-2,N-3-di-(3-hydroxyacyl)glucosediamine pyrophosphatase
   H2O + UDP-2,3-bis(3-hydroxytetradecanoyl)glucosediamine -> 2 H+ + UMP + 2,3-Bis(3-hydroxytetradecanoyl)-beta-D-glucosediamine 1-phosphate  (cytosol)

33. UDP-3-O-acetylglucosamine deacetylase, EC 3.5.1.108
   H2O + UDP-3-O-(3-hydroxytetradecanoyl)-N-acetylglucosamine -> Acetate + UDP-3-O-(3-hydroxytetradecanoyl)-D-glucosamine  (cytosol)

34. UDP-3-O-(3-hydroxymyristoyl)glucosamine acyltransferase, EC 2.3.1.191
   (R)-3-Hydroxytetradecanoyl-[acyl-carrier protein] + UDP-3-O-(3-hydroxytetradecanoyl)-D-glucosamine -> Acyl carrier protein + H+ + UDP-2,3-bis(3-hydroxytetradecanoyl)glucosamine  (cytosol)
   Genes: WP_012414257.1

35. Lipid A disaccaride synthase, EC 2.4.1.182
   2,3-Bis(3-hydroxytetradecanoyl)-beta-D-glucosaminyl 1-phosphate + UDP-2,3-bis(3-hydroxytetradecanoyl)glucosamine -> H+ + Lipid A Disaccharide + UDP  (cytosol)
   Genes: WP_012415670.1

36. Tetraacyldisaccharide 4'kinase, EC 2.7.1.130
   ATP + Lipid A Disaccharide -> ADP + H+ + 2,3,2'3'-Tetrakis(beta-hydroxymyristoyl)-D-glucosaminyl-1,6-beta-D-glucosamine 1,4'-bisphosphate  (cytosol)
   Genes: WP_012414790.1

37. UDP-sugar hydrolase, EC 3.6.1.54
   H2O + UDP-2,3-bis(3-hydroxytetradecanoyl)glucosamine -> 2 H+ + 2,3-Bis(3-hydroxytetradecanoyl)-beta-D-glucosaminyl 1-phosphate + UMP  (cytosol)

38. Endotoxin Synthesis (myristoyl transferase), EC 2.3.1.243
   KDO(2)-lipid IV(A) with laurate + Myristoyl-ACP (n-C14:0ACP) -> Acyl carrier protein + KDO(2)-lipid (A)  (cytosol)

39. Lipid A transport via ABC system (periplasm)
   ATP [cytosol] + H2O [cytosol] + KDO(2)-lipid (A) [cytosol] -> ADP [cytosol] + H+ [cytosol] + Phosphate [cytosol] + KDO(2)-lipid (A) [periplasm]
   Genes: WP_012415058.1

40. Lipid A transport via vector (periplasm to extracellular)
   KDO(2)-lipid (A) [periplasm] -> KDO(2)-lipid (A) [extracellular space]

41. Sedoheptulose 7-phosphate isomerase, EC 5.3.1.28
   Sedoheptulose 7-phosphate -> D-Glycero-D-manno-heptose 7-phosphate  (cytosol)
   Genes: WP_012415285.1

42. D-glycero-D-manno-heptose 7-phosphate kinase
   ATP + D-Glycero-D-manno-heptose 7-phosphate -> ADP + D-Glycero-D-manno-heptose 1,7-bisphosphate + H+  (cytosol)
   Genes: WP_012414620.1 or WP_012415072.1 or WP_012415349.1

43. D-glycero-D-manno-heptose 1,7-bisphosphate phosphatase
   D-Glycero-D-manno-heptose 1,7-bisphosphate + H2O -> D-Glycero-D-manno-heptose 1-phosphate + Phosphate  (cytosol)
   Genes: WP_012415070.1

44. D-glycero-D-manno-hepose 1-phosphate adenyltransferase, EC 2.7.7.70
   ATP + D-Glycero-D-manno-heptose 1-phosphate + H+ -> ADP-D-glycero-D-manno-heptose + Diphosphate  (cytosol)
   Genes: WP_012414620.1 or WP_012415072.1 or WP_012415349.1

45. ADP-D-glycero-D-manno-heptose epimerase, EC 5.1.3.20
   ADP-D-glycero-D-manno-heptose -> ADP-L-glycero-D-manno-heptose  (cytosol)
   Genes: WP_012415208.1 or WP_012415681.1

46. UDP-N-acetylglucosamine 3-dehydrogenase, NAD-dependent
   Nicotinamide adenine dinucleotide + UDP-N-acetyl-D-glucosamine <-> H+ + Nicotinamide adenine dinucleotide - reduced + UDP-2-acetamido-2-deoxy-alpha-D-ribo-hexopyranos-3-ulose  (cytosol)
   Genes: WP_083759852.1

47. UDP-2-acetamido-2-deoxy-alpha-D-ribo-hexopyranos-3-ulose 3-aminotransferase
   L-Glutamate + UDP-2-acetamido-2-deoxy-alpha-D-ribo-hexopyranos-3-ulose <-> 2-Oxoglutarate + UDP-2-N-acetylglucose-2,3-diamine  (cytosol)
   Genes: WP_012415466.1

48. UDP-4''-ketopentose:UDP-4-amino-4-deoxy-L-arabinose aminotransferase, EC 2.6.1.87
   L-Glutamate + UDP-4-keto-pyranose <-> 2-Oxoglutarate + Uridine 5''-diphospho-{beta}-4-deoxy-4-amino-L-arabinose  (cytosol)
   Genes: WP_012415033.1

49. UDP-L-Ara4N formyltransferase, EC 2.1.2.13
   10-Formyltetrahydrofolate + Uridine 5''-diphospho-{beta}-4-deoxy-4-amino-L-arabinose -> H+ + 5,6,7,8-Tetrahydrofolate + Uridine 5''-diphospho-{beta}-4-deoxy-4-formamido-L-arabinose  (cytosol)

50. UDP-glucuronate C-4'' decarboxylase, EC 1.1.1.305
   Nicotinamide adenine dinucleotide + UDP-D-glucuronate -> CO2 + Nicotinamide adenine dinucleotide - reduced + UDP-4-keto-pyranose  (cytosol)